# Cardiolipin Biosynthesis CL(18:1(9Z)/18:1(9Z)/22:5(4Z,7Z,10Z,13Z,16Z)/18:1(11Z)) (SMP0070966, PW071982)

Organism: Mus musculus
Category: Metabolic

## Description
Cardiolipin (CL) is an important component of the inner mitochondrial membrane where it constitutes about 20% of the total lipid composition. It is essential for the optimal function of numerous enzymes that are involved in mitochondrial energy metabolism (Wikipedia). Cardiolipin biosynthesis occurs mainly in the mitochondria, but there also exists an alternative synthesis route for CDP-diacylglycerol that takes place in the endoplasmic reticulum. This second route may supplement this pathway. All membrane-localized enzymes are coloured dark green in the image. First, dihydroxyacetone phosphate (or glycerone phosphate) from glycolysis is used by the cytosolic enzyme glycerol-3-phosphate dehydrogenase [NAD(+)] to synthesize sn-glycerol 3-phosphate. Second, the mitochondrial outer membrane enzyme glycerol-3-phosphate acyltransferase esterifies an acyl-group to the sn-1 position of sn-glycerol 3-phosphate to form 1-acyl-sn-glycerol 3-phosphate (lysophosphatidic acid or LPA). Third, the enzyme 1-acyl-sn-glycerol-3-phosphate acyltransferase converts LPA into phosphatidic acid (PA or 1,2-diacyl-sn-glycerol 3-phosphate) by esterifying an acyl-group to the sn-2 position of the glycerol backbone. PA is then transferred to the inner mitochondrial membrane to continue cardiolipin synthesis. Fourth, magnesium-dependent phosphatidate cytidylyltransferase catalyzes the conversion of PA into CDP-diacylglycerol. Fifth, CDP-diacylglycerol--glycerol-3-phosphate 3-phosphatidyltransferase synthesizes phosphatidylglycerophosphate (PGP). Sixth, phosphatidylglycerophosphatase and protein-tyrosine phosphatase dephosphorylates PGP to form phosphatidylglycerol (PG). Last, cardiolipin synthase catalyzes the synthesis of cardiolipin by transferring a phosphatidyl group from a second CDP-diacylglycerol to PG. It requires a divalent metal cation cofactor.

## Steps
1. NADH + Dihydroxyacetone phosphate + Hydrogen Ion => NAD + Glycerol 3-phosphate; enzyme: Glycerol-3-phosphate dehydrogenase [NAD(+)], cytoplasmic (Gpd1)
2. Oleoyl-CoA + Glycerol 3-phosphate => Coenzyme A + LPA(18:1(9Z)/0:0); enzyme: Glycerol-3-phosphate acyltransferase 1, mitochondrial (Gpam)
3. LPA(18:1(9Z)/0:0) + Oleoyl-CoA => Coenzyme A + PA(18:1(9Z)/18:1(9Z)); enzyme: 1-acyl-sn-glycerol-3-phosphate acyltransferase epsilon (Agpat5)
4. Transport: PA(18:1(9Z)/18:1(9Z)) [Mitochondrial Outer Membrane] => PA(18:1(9Z)/18:1(9Z)) [Mitochondrial Inner Membrane]
5. Cytidine triphosphate + PA(18:1(9Z)/18:1(9Z)) => CDP-DG(18:1(9Z)/18:1(9Z)) + Pyrophosphate; enzyme: Phosphatidate cytidylyltransferase 2 (Cds2); EC 2.7.7.41
6. CDP-DG(18:1(9Z)/18:1(9Z)) + Glycerol 3-phosphate => Cytidine monophosphate + PGP(18:1(9Z)/18:1(9Z)); enzyme: CDP-diacylglycerol--glycerol-3-phosphate 3-phosphatidyltransferase, mitochondrial (Pgs1); EC 2.7.8.5
7. Water + PGP(18:1(9Z)/18:1(9Z)) => PG(18:1(9Z)/18:1(9Z)) + Phosphate; enzyme: Phosphatidylglycerophosphatase and protein-tyrosine phosphatase 1 (Ptpmt1)
8. CDP-DG(22:5(4Z,7Z,10Z,13Z,16Z)/18:1(11Z)) + PG(18:1(9Z)/18:1(9Z)) => Cytidine monophosphate + CL(18:1(9Z)/18:1(9Z)/22:5(4Z,7Z,10Z,13Z,16Z)/18:1(11Z)); enzyme: Cardiolipin synthase (CMP-forming) (Crls1)

## Linked pathways
Glycolysis via Dihydroxyacetone phosphate

## Proteins
Glycerol-3-phosphate acyltransferase 1, mitochondrial (Gpam, Q61586); Phosphatidylglycerophosphatase and protein-tyrosine phosphatase 1 (Ptpmt1, Q66GT5); CDP-diacylglycerol--glycerol-3-phosphate 3-phosphatidyltransferase, mitochondrial (Pgs1, Q8BHF7); Phosphatidate cytidylyltransferase 2 (Cds2, Q99L43); 1-acyl-sn-glycerol-3-phosphate acyltransferase epsilon (Agpat5, Q9D1E8); Cardiolipin synthase (CMP-forming) (Crls1, Q80ZM8); Glycerol-3-phosphate dehydrogenase [NAD(+)], cytoplasmic (Gpd1, P13707)

## Metabolites
CDP-DG(18:1(9Z)/18:1(9Z)); CDP-DG(22:5(4Z,7Z,10Z,13Z,16Z)/18:1(11Z)); CL(18:1(9Z)/18:1(9Z)/22:5(4Z,7Z,10Z,13Z,16Z)/18:1(11Z)); Coenzyme A; Cytidine monophosphate; Cytidine triphosphate; Dihydroxyacetone phosphate; Glycerol 3-phosphate; Hydrogen Ion; LPA(18:1(9Z)/0:0); NAD; NADH; Oleoyl-CoA; PA(18:1(9Z)/18:1(9Z)); PG(18:1(9Z)/18:1(9Z)); PGP(18:1(9Z)/18:1(9Z)); Phosphate; Pyrophosphate; Water